One subsystem of Pantoea.dispersa_21_model (LanCong07/maize), a genome-scale metabolic model of Pantoea dispersa: 3 reactions and 2 genes.
The model file names no subsystems; reactions are grouped by the subsystem or pathway that their identifiers have in BiGG, VMH, KEGG or MetaCyc, so a group may be only a fragment of its pathway.

1. FMNH2 dependent dimethylsulfone monooxygenase
   Dimethyl sulfone + 2 Reduced FMN + 2 O2 → Formaldehyde + 2 FMN C17H19N4O9P + 2 H2O + 5 H+ + Methanesulfonate  (cytosol)
   Genes: bin2_fa_89

2. FMNH2 dependent monooxygenase
   Reduced FMN + O2 + Taurine → Aminoacetaldehyde + FMN C17H19N4O9P + H2O + H+ + Sulfite  (cytosol)
   Genes: bin2_fa_96

3. Aminoacetaldehyde oxidation
   Aminoacetaldehyde + H2O + NAD+ ⇌ Glycine + 2 H+ + NADH  (cytosol)

Subsystem: Sulfur metabolism